93061.132 (emmamglass/PATHGENN): Chlorocyclohexane and chlorobenzene degradation
Organism: Staphylococcus aureus subsp. aureus NCTC 8325
3 reactions and 6 genes.
The model file names no subsystems; reactions are grouped by the subsystem or pathway that their identifiers have in BiGG, VMH, KEGG or MetaCyc, so a group may be only a fragment of its pathway.
Identifiers like sac:SACOL2533 are KEGG genes, often of other species, which seem to stand in for this genome's matching genes.

1. rxn03706 (rxn03706_c), EC 1.13.11.2
   4-Chlorocatechol + O2 => 5-Chloro-2-hydroxymuconic semialdehyde + H+  (cytosol)
   Genes: sac:SACOL2533 or sac:SACOL1207

2. Chloroacetic acid halidohydrolase (rxn03599_c), EC 3.8.1.2, 3.8.1.3
   H2O + Chloroacetic acid <=> H+ + Cl- + Glycolate  (cytosol)
   Genes: lfu:HR49_09695 or mpz:Marpi_2116 or pya:PYCH_18700

3. 26DICHDIOX-RXN (rxn17743_c), EC 1.13.11.-
   2,6-Dichlorohydroquinone + H2O + O2 <=> 2-Chloromaleylacetate + 2 H+ + Cl-  (cytosol)
   Genes: sjp:SJA_C2-04850

Genes: sac:SACOL2533, sac:SACOL1207, lfu:HR49_09695, mpz:Marpi_2116, pya:PYCH_18700, sjp:SJA_C2-04850